One subsystem of blankName (saracardoso/Metabolic_Models), a genome-scale metabolic model of Homo sapiens: 4034 reactions and 586 genes (part 1 of 21).

1. MAR07294
   glucosyl-(alpha-D-mannosyl)6-beta-D-mannosyl-diacetylchitobiosyl-L-asparagine (protein) [endoplasmic reticulum] => glucosyl-(alpha-D-mannosyl)6-beta-D-mannosyl-diacetylchitobiosyl-L-asparagine (protein) [Golgi apparatus]

2. MAR07295
   (alpha-D-Glucosyl)3-(alpha-D-mannosyl)8-beta-D-mannosyl-diacetylchitobiosyl-L-asparagine (protein) [endoplasmic reticulum] => (alpha-D-Glucosyl)3-(alpha-D-mannosyl)8-beta-D-mannosyl-diacetylchitobiosyl-L-asparagine (protein) [Golgi apparatus] Closed in the default model.

3. MAR07296
   (alpha-D-Glucosyl)2-(alpha-D-mannosyl)8-beta-D-mannosyl-diacetylchitobiosyl-L-asparagine (protein) [endoplasmic reticulum] => (alpha-D-Glucosyl)2-(alpha-D-mannosyl)8-beta-D-mannosyl-diacetylchitobiosyl-L-asparagine (protein) [Golgi apparatus] Closed in the default model.

4. MAR07297
   (alpha-D-Glucosyl)-(alpha-D-mannosyl)8-beta-D-mannosyl-diacetylchitobiosyl-L-asparagine (protein) [endoplasmic reticulum] => (alpha-D-Glucosyl)-(alpha-D-mannosyl)8-beta-D-mannosyl-diacetylchitobiosyl-L-asparagine (protein) [Golgi apparatus] Closed in the default model.

5. MAR07298
   glucosyl-(alpha-D-mannosyl)7-beta-D-mannosyl-diacetylchitobiosyl-L-asparagine, isoform B (protein) [endoplasmic reticulum] => glucosyl-(alpha-D-mannosyl)7-beta-D-mannosyl-diacetylchitobiosyl-L-asparagine, isoform B (protein) [Golgi apparatus]

6. MAR07299
   glucosyl-(alpha-D-mannosyl)7-beta-D-mannosyl-diacetylchitobiosyl-L-asparagine, isoform C (protein) [endoplasmic reticulum] => glucosyl-(alpha-D-mannosyl)7-beta-D-mannosyl-diacetylchitobiosyl-L-asparagine, isoform C (protein) [Golgi apparatus] Closed in the default model.

7. MAR07300
   (alpha-D-mannosyl)7-beta-D-mannosyl-diacetylchitobiosyl-L-asparagine, isoform B (protein) [endoplasmic reticulum] => (alpha-D-mannosyl)7-beta-D-mannosyl-diacetylchitobiosyl-L-asparagine, isoform B (protein) [Golgi apparatus]

8. MAR02514
   (4Z,7Z,10Z,13Z,16Z,19Z)-docosahexaenoyl-CoA [cytosol] <=> (4Z,7Z,10Z,13Z,16Z,19Z)-docosahexaenoyl-CoA [peroxisome]

9. MAR02412
   (4Z,7Z,10Z,13Z,16Z)-docosapentaenoyl-CoA [cytosol] <=> (4Z,7Z,10Z,13Z,16Z)-docosapentaenoyl-CoA [peroxisome]

10. MAR03106
   acetyl-CoA [cytosol] <=> acetyl-CoA [peroxisome]

11. MAR03481
   phytanoyl-CoA [cytosol] <=> phytanoyl-CoA [peroxisome]
   Genes: SCP2

12. MAR03517
   4(R),8-dimethyl-nonanoyl-CoA [cytosol] <=> 4(R),8-dimethyl-nonanoyl-CoA [peroxisome]

13. MAR01619, EC 6.2.1.7
   3alpha,7alpha,12alpha-trihydroxy-5beta-cholestanate [cytosol] <=> 3alpha,7alpha,12alpha-trihydroxy-5beta-cholestanate [endoplasmic reticulum]
   Genes: SLC27A5 or SLC27A2
   Evidence: PMID 12543708

14. MAR01620, EC 6.2.1.7
   3alpha,7alpha,12alpha-trihydroxy-5beta-cholestanate [cytosol] <=> 3alpha,7alpha,12alpha-trihydroxy-5beta-cholestanate [mitochondria]
   Genes: SLC27A5 or SLC27A2
   Evidence: PMID 12543708

15. Lipid, Flip-Flop Intracellular Transport, EC 2.3.1.21
   3alpha,7alpha,12alpha-trihydroxy-5beta-cholestanate [mitochondria] => 3alpha,7alpha,12alpha-trihydroxy-5beta-cholestanate [peroxisome]
   Evidence: PMID 12840657 Closed in the default model.

16. MAR01622
   3alpha,7alpha,12alpha-trihydroxy-5beta-cholestanate [cytosol] + ATP [cytosol] + H2O [cytosol] => 3alpha,7alpha,12alpha-trihydroxy-5beta-cholestanate [peroxisome] + ADP [cytosol] + H+ [cytosol] + Pi [cytosol]
   Genes: ABCD3
   Evidence: PMID 17173541

17. MAR01623
   3alpha,7alpha,12alpha-trihydroxy-5beta-cholestanate [cytosol] => 3alpha,7alpha,12alpha-trihydroxy-5beta-cholestanate [peroxisome] Closed in the default model.

18. MAR01629, EC 1.14.13.95
   25(R)THCA-CoA [cytosol] <=> 25(R)THCA-CoA [peroxisome]
   Genes: CYP8B1
   Evidence: PMID 12543708

19. MAR01630, EC 1.14.13.95
   25(R)THCA-CoA [cytosol] <=> 25(R)THCA-CoA [mitochondria]
   Genes: CYP8B1
   Evidence: PMID 12543708

20. MAR01631, EC 1.14.13.95
   25(R)THCA-CoA [cytosol] <=> 25(R)THCA-CoA [endoplasmic reticulum]
   Genes: CYP8B1
   Evidence: PMID 12543708

21. Postulated Transport Reaction
   25(R)THCA-CoA [endoplasmic reticulum] + ATP [endoplasmic reticulum] + H2O [endoplasmic reticulum] => 25(R)THCA-CoA [peroxisome] + ADP [endoplasmic reticulum] + H+ [endoplasmic reticulum] + Pi [endoplasmic reticulum]
   Evidence: PMID 12543708, 17034878 Closed in the default model.

22. MAR01665, EC 6.2.1.7
   cholate [peroxisome] => cholate [cytosol]
   Genes: SLC27A5 or SLC27A2
   Evidence: PMID 12543708

23. MAR01850
   cholate [cytosol] => cholate [endoplasmic reticulum]
   Evidence: PMID 15975683 Closed in the default model.

24. MAR08658
   ATP [cytosol] + cholate [cytosol] + H2O [cytosol] => ADP [cytosol] + cholate [extracellular] + H+ [cytosol] + Pi [cytosol]
   Genes: ABCB11 or ABCC3

25. MAR08659
   cholate [extracellular] + HCO3- [cytosol] => cholate [cytosol] + HCO3- [extracellular]
   Genes: SLCO1A2 or SLCO1B3 or SLCO1B1 Closed in the default model.

26. MAR06060
   GSH [cytosol] + HCO3- [cytosol] + lithocholate [extracellular] <=> GSH [extracellular] + HCO3- [extracellular] + lithocholate [cytosol]
   Genes: SLCO1A2 and SLCO1B3
   Evidence: PMID 11076394, 11076396, 14579113

27. MAR06095
   bilirubin [extracellular] + GSH [cytosol] + HCO3- [cytosol] <=> bilirubin [cytosol] + GSH [extracellular] + HCO3- [extracellular]
   Genes: SLCO1A2 and SLCO1B3
   Evidence: PMID 11076394, 11076396, 14579113

28. MAR04765
   bilirubin [cytosol] <=> bilirubin [endoplasmic reticulum]
   Evidence: PMID 12883891, 12856180, 11023036, 1554704, 18021224, 4553030, 793184, 8725559, 8781017, 12739169

29. MAR05004
   bilirubin [cytosol] + Na+ [cytosol] => bilirubin [endoplasmic reticulum] + Na+ [endoplasmic reticulum]
   Genes: CP
   Evidence: PMID 11023036, 1554704, 18021224, 4553030, 8725559 Closed in the default model.

30. MAR06220
   20-hydroxy-arachidonate [cytosol] + GSH [extracellular] + HCO3- [extracellular] => 20-hydroxy-arachidonate [extracellular] + GSH [cytosol] + HCO3- [cytosol]
   Genes: SLCO2A1
   Evidence: PMID 11076394, 11076396, 14579113 Closed in the default model.

31. MAR08771
   ATP [cytosol] + GSH [cytosol] + H2O [cytosol] => ADP [cytosol] + GSH [mitochondria] + H+ [cytosol] + Pi [cytosol] Closed in the default model.

32. MAR06391
   AKG [cytosol] + GSH [mitochondria] <=> AKG [mitochondria] + GSH [cytosol]
   Genes: SLC25A11
   Evidence: PMID 15845418

33. MAR08022
   AKG [cytosol] + L-2-aminoadipate [mitochondria] <=> AKG [mitochondria] + L-2-aminoadipate [cytosol]
   Genes: SLC25A21

34. MAR04237
   2-oxoadipate [cytosol] + AKG [mitochondria] <=> 2-oxoadipate [mitochondria] + AKG [cytosol]
   Genes: SLC25A21
   Evidence: PMID 14598172

35. MAR06014
   AKG [cytosol] + pyruvate [extracellular] => AKG [extracellular] + pyruvate [cytosol]
   Genes: SLC16A8 or SLC16A6 or SLC16A7 or SLC16A3 or SLC16A1 or SLC16A4 or SLC16A5
   Evidence: PMID 12739169 Closed in the default model.

36. MAR04933
   AKG [extracellular] + Na+ [extracellular] => AKG [cytosol] + Na+ [cytosol]
   Genes: SLC25A19
   Evidence: PMID 11287335, 11327718

37. MAR06022
   acetate [extracellular] + AKG [cytosol] => acetate [cytosol] + AKG [extracellular]
   Genes: SLC16A8 or SLC16A6 or SLC16A7 or SLC16A3 or SLC16A1 or SLC16A4 or SLC16A5
   Evidence: PMID 12739169 Closed in the default model.

38. MAR06001
   acetate [cytosol] + acetoacetate [extracellular] => acetate [extracellular] + acetoacetate [cytosol]
   Genes: SLC16A8 or SLC16A6 or SLC16A7 or SLC16A3 or SLC16A1 or SLC16A4 or SLC16A5
   Evidence: PMID 12739169 Closed in the default model.

39. MAR04934
   acetate [extracellular] + Na+ [extracellular] => acetate [cytosol] + Na+ [cytosol]
   Evidence: PMID 12107270, 12739169, 12829793, 17245649, 18375207, 8476015, 8557697, 9786900 Closed in the default model.

40. MAR06015
   acetate [cytosol] + pyruvate [extracellular] => acetate [extracellular] + pyruvate [cytosol]
   Genes: SLC16A8 or SLC16A6 or SLC16A7 or SLC16A3 or SLC16A1 or SLC16A4 or SLC16A5
   Evidence: PMID 12739169 Closed in the default model.

41. MAR04935
   acetate [extracellular] + H+ [extracellular] => acetate [cytosol] + H+ [cytosol]
   Genes: SLC16A8 or SLC16A6 or SLC16A7 or SLC16A3 or SLC16A1 or SLC16A4 or SLC16A5
   Evidence: PMID 12107270, 12739169, 12829793, 17173541, 17245649, 18305372, 18375207, 8476015, 8557697, 9651205, 9786900 Closed in the default model.

42. MAR06031
   acetate [cytosol] + formate [extracellular] => acetate [extracellular] + formate [cytosol]
   Genes: SLC16A8 or SLC16A6 or SLC16A7 or SLC16A3 or SLC16A1 or SLC16A4 or SLC16A5
   Evidence: PMID 12739169 Closed in the default model.

43. MAR06008
   2-hydroxybutyrate [cytosol] + acetate [extracellular] => 2-hydroxybutyrate [extracellular] + acetate [cytosol]
   Genes: SLC16A8 or SLC16A6 or SLC16A7 or SLC16A3 or SLC16A1 or SLC16A4 or SLC16A5
   Evidence: PMID 12739169 Closed in the default model.

44. MAR06006
   2-hydroxybutyrate [cytosol] + acetoacetate [extracellular] <=> 2-hydroxybutyrate [extracellular] + acetoacetate [cytosol]
   Genes: SLC16A8 or SLC16A6 or SLC16A7 or SLC16A3 or SLC16A1 or SLC16A4 or SLC16A5
   Evidence: PMID 12739169

45. MAR06012
   2-hydroxybutyrate [cytosol] + butyrate [extracellular] <=> 2-hydroxybutyrate [extracellular] + butyrate [cytosol]
   Genes: SLC16A8 or SLC16A6 or SLC16A7 or SLC16A3 or SLC16A1 or SLC16A4 or SLC16A5
   Evidence: PMID 12739169

46. MAR06054
   (R)-3-hydroxybutanoate [cytosol] + 2-hydroxybutyrate [extracellular] <=> (R)-3-hydroxybutanoate [extracellular] + 2-hydroxybutyrate [cytosol]
   Genes: SLC16A8 or SLC16A6 or SLC16A7 or SLC16A3 or SLC16A1 or SLC16A4 or SLC16A5
   Evidence: PMID 12739169

47. MAR05018
   (R)-3-hydroxybutanoate [extracellular] + H+ [extracellular] => (R)-3-hydroxybutanoate [cytosol] + H+ [cytosol]
   Genes: SLC16A8 or SLC16A6 or SLC16A7 or SLC16A3 or SLC16A1 or SLC16A4 or SLC16A5
   Evidence: PMID 12739169, 18305372 Closed in the default model.

48. MAR06021
   (R)-3-hydroxybutanoate [cytosol] + pyruvate [extracellular] => (R)-3-hydroxybutanoate [extracellular] + pyruvate [cytosol]
   Genes: SLC16A8 or SLC16A6 or SLC16A7 or SLC16A3 or SLC16A1 or SLC16A4 or SLC16A5
   Evidence: PMID 12739169 Closed in the default model.

49. MAR06019
   butyrate [cytosol] + pyruvate [extracellular] <=> butyrate [extracellular] + pyruvate [cytosol]
   Genes: SLC16A8 or SLC16A6 or SLC16A7 or SLC16A3 or SLC16A1 or SLC16A4 or SLC16A5
   Evidence: PMID 12739169

50. MAR00155
   butyrate [extracellular] => butyrate [cytosol]
   Genes: SLC27A6 or FABP3 or SLC27A1 or CD36 or SLC27A3 or FABP2 or FABP1 or FABP7 or FABP5 or SLC27A4 or FABP6 or FABP4 or FABP12 or FABP9 Closed in the default model.

51. MAR06034
   acetate [cytosol] + butyrate [extracellular] <=> acetate [extracellular] + butyrate [cytosol]
   Genes: SLC16A8 or SLC16A6 or SLC16A7 or SLC16A3 or SLC16A1 or SLC16A4 or SLC16A5
   Evidence: PMID 12739169

52. MAR06033
   acetate [extracellular] + L-lactate [cytosol] => acetate [cytosol] + L-lactate [extracellular]
   Genes: SLC16A8 or SLC16A6 or SLC16A7 or SLC16A3 or SLC16A1 or SLC16A4 or SLC16A5
   Evidence: PMID 12739169 Closed in the default model.

53. MAR06032
   acetate [cytosol] + propanoate [extracellular] => acetate [extracellular] + propanoate [cytosol]
   Genes: SLC16A8 or SLC16A6 or SLC16A7 or SLC16A3 or SLC16A1 or SLC16A4 or SLC16A5
   Evidence: PMID 12739169 Closed in the default model.

54. MAR06035
   acetate [cytosol] + retinoate [extracellular] <=> acetate [extracellular] + retinoate [cytosol]
   Genes: SLC16A8 or SLC16A6 or SLC16A7 or SLC16A3 or SLC16A1 or SLC16A4 or SLC16A5
   Evidence: PMID 12739169

55. MAR06036
   (R)-3-hydroxybutanoate [cytosol] + acetate [extracellular] => (R)-3-hydroxybutanoate [extracellular] + acetate [cytosol]
   Genes: SLC16A8 or SLC16A6 or SLC16A7 or SLC16A3 or SLC16A1 or SLC16A4 or SLC16A5
   Evidence: PMID 12739169 Closed in the default model.

56. MAR05292
   acetate [cytosol] <=> acetate [mitochondria]
   Genes: SLC16A12 or SLC16A9 or SLC16A13
   Evidence: PMID 11004451, 911815

57. MAR09679
   acetate [peroxisome] <=> acetate [cytosol]

58. MAR08496
   acetate [cytosol] <=> acetate [Golgi apparatus]
   Genes: SLC16A12 or SLC16A9 or SLC16A13

59. Acetate Mitochondrial Transport via Proton Symport, EC 2.1.1.4
   acetate [cytosol] + H+ [cytosol] => acetate [mitochondria] + H+ [mitochondria]
   Evidence: PMID 10198029, 15755952 Closed in the default model.

60. MAR08721
   retinoate [cytosol] => retinoate [extracellular] Closed in the default model.

61. MAR06005
   acetoacetate [cytosol] + retinoate [extracellular] => acetoacetate [extracellular] + retinoate [cytosol]
   Genes: SLC16A8 or SLC16A6 or SLC16A7 or SLC16A3 or SLC16A1 or SLC16A4 or SLC16A5
   Evidence: PMID 12739169 Closed in the default model.

62. MAR04976
   acetoacetate [extracellular] + H+ [extracellular] => acetoacetate [cytosol] + H+ [cytosol]
   Genes: SLC16A8 or SLC16A6 or SLC16A7 or SLC16A3 or SLC16A1 or SLC16A4 or SLC16A5
   Evidence: PMID 12107270, 12739169, 12829793, 17173541, 17245649, 18305372, 18375207, 8476015, 8557697, 9786900 Closed in the default model.

63. MAR06000
   acetoacetate [cytosol] + pyruvate [extracellular] => acetoacetate [extracellular] + pyruvate [cytosol]
   Genes: SLC16A8 or SLC16A6 or SLC16A7 or SLC16A3 or SLC16A1 or SLC16A4 or SLC16A5
   Evidence: PMID 12739169 Closed in the default model.

64. MAR06004
   acetoacetate [extracellular] + L-lactate [cytosol] => acetoacetate [cytosol] + L-lactate [extracellular]
   Genes: SLC16A8 or SLC16A6 or SLC16A7 or SLC16A3 or SLC16A1 or SLC16A4 or SLC16A5
   Evidence: PMID 12739169 Closed in the default model.

65. MAR06002
   acetoacetate [cytosol] + formate [extracellular] => acetoacetate [extracellular] + formate [cytosol]
   Genes: SLC16A8 or SLC16A6 or SLC16A7 or SLC16A3 or SLC16A1 or SLC16A4 or SLC16A5
   Evidence: PMID 12739169 Closed in the default model.

66. MAR06025
   acetoacetate [extracellular] + AKG [cytosol] => acetoacetate [cytosol] + AKG [extracellular]
   Genes: SLC16A8 or SLC16A6 or SLC16A7 or SLC16A3 or SLC16A1 or SLC16A4 or SLC16A5
   Evidence: PMID 12739169 Closed in the default model.

67. MAR06003
   acetoacetate [cytosol] + propanoate [extracellular] => acetoacetate [extracellular] + propanoate [cytosol]
   Genes: SLC16A8 or SLC16A6 or SLC16A7 or SLC16A3 or SLC16A1 or SLC16A4 or SLC16A5
   Evidence: PMID 12739169 Closed in the default model.

68. MAR06047
   (R)-3-hydroxybutanoate [cytosol] + acetoacetate [extracellular] => (R)-3-hydroxybutanoate [extracellular] + acetoacetate [cytosol]
   Genes: SLC16A8 or SLC16A6 or SLC16A7 or SLC16A3 or SLC16A1 or SLC16A4 or SLC16A5
   Evidence: PMID 12739169 Closed in the default model.

69. MAR06046
   acetoacetate [cytosol] + butyrate [extracellular] => acetoacetate [extracellular] + butyrate [cytosol]
   Genes: SLC16A8 or SLC16A6 or SLC16A7 or SLC16A3 or SLC16A1 or SLC16A4 or SLC16A5
   Evidence: PMID 12739169 Closed in the default model.

70. MAR06039
   butyrate [cytosol] + formate [extracellular] => butyrate [extracellular] + formate [cytosol]
   Genes: SLC16A8 or SLC16A6 or SLC16A7 or SLC16A3 or SLC16A1 or SLC16A4 or SLC16A5
   Evidence: PMID 12739169 Closed in the default model.

71. MAR06027
   AKG [cytosol] + butyrate [extracellular] => AKG [extracellular] + butyrate [cytosol]
   Genes: SLC16A8 or SLC16A6 or SLC16A7 or SLC16A3 or SLC16A1 or SLC16A4 or SLC16A5
   Evidence: PMID 12739169 Closed in the default model.

72. MAR05992
   AKG [extracellular] + 3 Na+ [extracellular] => AKG [cytosol] + 3 Na+ [cytosol]
   Genes: SLC13A3
   Evidence: PMID 12739168, 12915942 Closed in the default model.

73. MAR06023
   AKG [cytosol] + formate [extracellular] => AKG [extracellular] + formate [cytosol]
   Genes: SLC16A8 or SLC16A6 or SLC16A7 or SLC16A3 or SLC16A1 or SLC16A4 or SLC16A5
   Evidence: PMID 12739169 Closed in the default model.

74. MAR06029
   (R)-3-hydroxybutanoate [cytosol] + AKG [extracellular] => (R)-3-hydroxybutanoate [extracellular] + AKG [cytosol]
   Genes: SLC16A8 or SLC16A6 or SLC16A7 or SLC16A3 or SLC16A1 or SLC16A4 or SLC16A5
   Evidence: PMID 12739169 Closed in the default model.

75. MAR06024
   AKG [cytosol] + propanoate [extracellular] => AKG [extracellular] + propanoate [cytosol]
   Genes: SLC16A8 or SLC16A6 or SLC16A7 or SLC16A3 or SLC16A1 or SLC16A4 or SLC16A5
   Evidence: PMID 12739169 Closed in the default model.

76. MAR06030
   2-hydroxybutyrate [cytosol] + AKG [extracellular] => 2-hydroxybutyrate [extracellular] + AKG [cytosol]
   Genes: SLC16A8 or SLC16A6 or SLC16A7 or SLC16A3 or SLC16A1 or SLC16A4 or SLC16A5
   Evidence: PMID 12739169 Closed in the default model.

77. MAR08075
   2-hydroxybutyrate [extracellular] + H+ [extracellular] => 2-hydroxybutyrate [cytosol] + H+ [cytosol]
   Genes: SLC16A7 or SLC16A3 or SLC16A1

78. MAR06007
   2-hydroxybutyrate [cytosol] + pyruvate [extracellular] => 2-hydroxybutyrate [extracellular] + pyruvate [cytosol]
   Genes: SLC16A8 or SLC16A6 or SLC16A7 or SLC16A3 or SLC16A1 or SLC16A4 or SLC16A5
   Evidence: PMID 12739169 Closed in the default model.

79. MAR06020
   pyruvate [cytosol] + retinoate [extracellular] => pyruvate [extracellular] + retinoate [cytosol]
   Genes: SLC16A8 or SLC16A6 or SLC16A7 or SLC16A3 or SLC16A1 or SLC16A4 or SLC16A5
   Evidence: PMID 12739169 Closed in the default model.

80. MAR04928
   H+ [extracellular] + pyruvate [extracellular] => H+ [cytosol] + pyruvate [cytosol]
   Genes: SLC16A8 or SLC16A6 or SLC16A7 or SLC16A3 or SLC16A1 or SLC16A4 or SLC16A5
   Evidence: PMID 12739169, 18305372 Closed in the default model.

81. MAR04926
   H+ [cytosol] + pyruvate [cytosol] => H+ [mitochondria] + pyruvate [mitochondria]
   Genes: MPC1 or MPC2 or MPC1L
   Evidence: PMID 12739169, 18305372

82. MAR05426
   acetoacetate [cytosol] + pyruvate [mitochondria] => acetoacetate [mitochondria] + pyruvate [cytosol] Closed in the default model.

83. MAR04930
   H+ [cytosol] + pyruvate [cytosol] <=> H+ [peroxisome] + pyruvate [peroxisome]
   Genes: SLC16A8 or SLC16A6 or SLC16A7 or SLC16A3 or SLC16A1 or SLC16A4 or SLC16A5
   Evidence: PMID 12739169, 18305372

84. MAR06016
   formate [cytosol] + pyruvate [extracellular] => formate [extracellular] + pyruvate [cytosol]
   Genes: SLC16A8 or SLC16A6 or SLC16A7 or SLC16A3 or SLC16A1 or SLC16A4 or SLC16A5
   Evidence: PMID 12739169 Closed in the default model.

85. MAR06009
   2-hydroxybutyrate [cytosol] + formate [extracellular] => 2-hydroxybutyrate [extracellular] + formate [cytosol]
   Genes: SLC16A8 or SLC16A6 or SLC16A7 or SLC16A3 or SLC16A1 or SLC16A4 or SLC16A5
   Evidence: PMID 12739169 Closed in the default model.

86. MAR06037
   formate [cytosol] + propanoate [extracellular] => formate [extracellular] + propanoate [cytosol]
   Genes: SLC16A8 or SLC16A6 or SLC16A7 or SLC16A3 or SLC16A1 or SLC16A4 or SLC16A5
   Evidence: PMID 12739169 Closed in the default model.

87. MAR06038
   formate [extracellular] + L-lactate [cytosol] => formate [cytosol] + L-lactate [extracellular]
   Genes: SLC16A8 or SLC16A6 or SLC16A7 or SLC16A3 or SLC16A1 or SLC16A4 or SLC16A5
   Evidence: PMID 12739169 Closed in the default model.

88. MAR06040
   formate [cytosol] + retinoate [extracellular] => formate [extracellular] + retinoate [cytosol]
   Genes: SLC16A8 or SLC16A6 or SLC16A7 or SLC16A3 or SLC16A1 or SLC16A4 or SLC16A5
   Evidence: PMID 12739169 Closed in the default model.

89. MAR06041
   (R)-3-hydroxybutanoate [cytosol] + formate [extracellular] => (R)-3-hydroxybutanoate [extracellular] + formate [cytosol]
   Genes: SLC16A8 or SLC16A6 or SLC16A7 or SLC16A3 or SLC16A1 or SLC16A4 or SLC16A5
   Evidence: PMID 12739169 Closed in the default model.

90. MAR06529
   chloride [extracellular] + 2 formate [cytosol] => chloride [cytosol] + 2 formate [extracellular]
   Genes: SLC26A4

91. MAR05990
   chloride [cytosol] + K+ [cytosol] => chloride [extracellular] + K+ [extracellular]
   Genes: SLC12A7 or SLC12A4 or SLC12A5 or SLC12A6
   Evidence: PMID 12739168, 8663127

92. MAR04956
   2 chloride [extracellular] + K+ [extracellular] + Na+ [extracellular] => 2 chloride [cytosol] + K+ [cytosol] + Na+ [cytosol]
   Genes: SLC12A2 or SLC12A1
   Evidence: PMID 12739168, 8640224 Closed in the default model.

93. Bicarbonate Transport (HCl/ (Hcl/NaHCO3 Exchange)
   chloride [cytosol] + H+ [cytosol] + HCO3- [extracellular] + Na+ [extracellular] <=> chloride [extracellular] + H+ [extracellular] + HCO3- [cytosol] + Na+ [cytosol]
   Genes: SLC4A8 or SLC4A10
   Evidence: PMID 14722772

94. MAR05454
   chloride [extracellular] + 2 Na+ [extracellular] + taurine [extracellular] => chloride [cytosol] + 2 Na+ [cytosol] + taurine [cytosol]
   Genes: SLC6A6
   Evidence: PMID 12719981

95. Betaine Transport by Bgt
   betaine [extracellular] + chloride [extracellular] + Na+ [extracellular] <=> betaine [cytosol] + chloride [cytosol] + Na+ [cytosol]
   Genes: SLC6A12

96. MAR08890
   betaine [cytosol] => betaine [mitochondria] Closed in the default model.

97. 2-Methylbutyrylglycine Transport, Extracellular
   chloride [cytosol] + 3 Na+ [cytosol] + 2-methylbutyrylglycine [cytosol] => chloride [extracellular] + 3 Na+ [extracellular] + 2-methylbutyrylglycine [extracellular]
   Genes: SLC6A5
   Evidence: PMID 16899062, 2345678, 15817498, 12719981 Closed in the default model.

98. MAR05455
   chloride [extracellular] + glycine [extracellular] + 2 Na+ [extracellular] => chloride [cytosol] + glycine [cytosol] + 2 Na+ [cytosol]
   Genes: SLC6A9 or SLC6A14
   Evidence: PMID 12719981 Closed in the default model.

99. 3-Methyl-Crotonyl-Glycine Transport, Extracellular
   chloride [cytosol] + 3 Na+ [cytosol] + 3-methylcrotonoylglycine [cytosol] => chloride [extracellular] + 3 Na+ [extracellular] + 3-methylcrotonoylglycine [extracellular]
   Genes: SLC6A5
   Evidence: PMID 20649585, 12719981 Closed in the default model.

100. MAR05457
   chloride [extracellular] + glycine [extracellular] + 3 Na+ [extracellular] => chloride [cytosol] + glycine [cytosol] + 3 Na+ [cytosol]
   Genes: SLC6A5 Closed in the default model.

101. Isovalerylglycine Transport, Extracellular
   chloride [cytosol] + 3 Na+ [cytosol] + isovalerylglycine [cytosol] <=> chloride [extracellular] + 3 Na+ [extracellular] + isovalerylglycine [extracellular]
   Genes: SLC6A5
   Evidence: PMID 20649585, 12719981

102. MAR06058
   chloride [extracellular] => chloride [cytosol]
   Genes: SLC26A7 or SLC26A9
   Evidence: PMID 12811560 Closed in the default model.

103. CLCFTRtm
   chloride [cytosol] => chloride [mitochondria] Closed in the default model.

104. Chloride Hydroxide Mitochondrial Transport
   hydroxide [cytosol] + chloride [mitochondria] => chloride [cytosol] + hydroxide [mitochondria] Closed in the default model.

105. MAR08747
   2 hydroxide [mitochondria] + thiamin-PP [cytosol] => 2 hydroxide [cytosol] + thiamin-PP [mitochondria] Closed in the default model.

106. MAR06533
   2 chloride [extracellular] + hydroxide [cytosol] => 2 chloride [cytosol] + hydroxide [extracellular]
   Genes: SLC26A6

107. MAR07682
   5-formyl-THF [cytosol] + hydroxide [extracellular] <=> 5-formyl-THF [extracellular] + hydroxide [cytosol]
   Genes: SLC19A1
   Evidence: PMID 9602167

108. 5-Formyltetrahydrofolate Transport via Anion Exchange
   5-formyl-THF [extracellular] + H2O [cytosol] <=> 5-formyl-THF [cytosol] + H2O [extracellular]
   Genes: SLC19A1
   Evidence: PMID 11375437, 14770311

109. MAR07683
   5-methyl-THF [cytosol] + hydroxide [extracellular] <=> 5-methyl-THF [extracellular] + hydroxide [cytosol]
   Genes: SLC19A1
   Evidence: PMID 9602167

110. 5-Methyltetrahydrofolate Transport via Anion Exchange
   5-methyl-THF [extracellular] + H2O [cytosol] <=> 5-methyl-THF [cytosol] + H2O [extracellular]
   Genes: SLC19A1
   Evidence: PMID 11375437, 14770311

111. MAR03916
   5-methyl-THF [cytosol] => 5-methyl-THF [extracellular]
   Genes: FOLR1 or FOLR3 Closed in the default model.

112. MAR07684
   folate [cytosol] + hydroxide [extracellular] <=> folate [extracellular] + hydroxide [cytosol]
   Genes: SLC19A1
   Evidence: PMID 9602167

113. MAR05007
   folate [extracellular] => folate [cytosol]
   Genes: FOLR1 or FOLR3 or FOLR2
   Evidence: PMID 14739191, 14977409, 14998787, 16109384, 16171773, 16750224 Closed in the default model.

114. MAR05006
   folate [cytosol] => folate [mitochondria]
   Evidence: PMID 14739191, 14977409, 14998787, 16109384, 16171773, 16750224

115. Folate Transport via Anion Antiport, EC 3.1.3.11
   folate [extracellular] + H2O [cytosol] <=> folate [cytosol] + H2O [extracellular]
   Genes: SLC19A1
   Evidence: PMID 11375437, 14770311

116. Folate Transport by ABCa11
   ATP [cytosol] + folate [cytosol] + H2O [cytosol] => ADP [cytosol] + folate [extracellular] + H+ [cytosol] + Pi [cytosol]
   Genes: ABCB4 or ABCC2 or ABCC1 or ABCC5 or ABCG2 or ABCC11 or ABCC4 Closed in the default model.

117. Transport of Folate
   folate [extracellular] + H+ [extracellular] => folate [cytosol] + H+ [cytosol]
   Genes: SLC46A1
   Evidence: PMID 19762432 Closed in the default model.

118. Folate Transport by Oat1
   AKG [cytosol] + folate [extracellular] + Na+ [extracellular] => AKG [extracellular] + folate [cytosol] + Na+ [cytosol]
   Genes: SLC22A6 Closed in the default model.

119. Transport of 2-Oxoadipate by Alpha-Ketoglutarate Antiport, EC 3.1.1.4
   2-oxoadipate [cytosol] + AKG [extracellular] <=> AKG [cytosol] + 2-oxoadipate [extracellular]

120. MAR06026
   AKG [cytosol] + L-lactate [extracellular] => AKG [extracellular] + L-lactate [cytosol]
   Genes: SLC16A8 or SLC16A6 or SLC16A7 or SLC16A3 or SLC16A1 or SLC16A4 or SLC16A5
   Evidence: PMID 12739169 Closed in the default model.

121. Transport of Homovanillate by Oat3
   AKG [extracellular] + homovanillate [cytosol] => AKG [cytosol] + homovanillate [extracellular]
   Genes: SLC22A8
   Evidence: PMID 11967025, 12679720, 21865262 Closed in the default model.

122. MAR06028
   AKG [cytosol] + retinoate [extracellular] => AKG [extracellular] + retinoate [cytosol]
   Genes: SLC16A8 or SLC16A6 or SLC16A7 or SLC16A3 or SLC16A1 or SLC16A4 or SLC16A5
   Evidence: PMID 12739169 Closed in the default model.

123. Transport of 3-Hydroxy-Glutarate, Extracellular, Antiport
   AKG [extracellular] + 3-Hydroxy-Glutarate [cytosol] => AKG [cytosol] + 3-Hydroxy-Glutarate [extracellular]
   Genes: SLC22A8 Closed in the default model.

124. MAR09623
   AKG [cytosol] + dehydroepiandrosterone sulfate [extracellular] => AKG [extracellular] + dehydroepiandrosterone sulfate [cytosol]
   Genes: SLC22A7 or SLC22A11

125. Transport of 2-Hydroxy-Glutarate, Extracellular, Antiport
   AKG [extracellular] + 2-Hydroxy-Glutarate [cytosol] => AKG [cytosol] + 2-Hydroxy-Glutarate [extracellular]
   Genes: SLC22A8 Closed in the default model.

126. MAR09624
   AKG [cytosol] + estrone 3-sulfate [extracellular] => AKG [extracellular] + estrone 3-sulfate [cytosol]
   Genes: SLC22A7 or SLC22A11

127. Transport of Glutarate, Extracellular, Antiport
   AKG [extracellular] + Glutarate [cytosol] => AKG [cytosol] + Glutarate [extracellular]
   Genes: SLC22A8 Closed in the default model.

128. MAR04851
   AKG [cytosol] + succinate [mitochondria] => AKG [mitochondria] + succinate [cytosol]
   Genes: SLC25A10
   Evidence: PMID 14598172, 17173541, 18406340, 10585886, 4424886, 4441366, 5099217, 8329439 Closed in the default model.

129. MAR04852
   AKG [cytosol] + malate [mitochondria] <=> AKG [mitochondria] + malate [cytosol]
   Genes: SLC25A11
   Evidence: PMID 14598172, 17173541, 18406340, 10585886, 4424886, 4441366, 5099217, 8329439

130. MAR06286
   AKG [mitochondria] + citrate [cytosol] + H+ [cytosol] => AKG [cytosol] + citrate [mitochondria] + H+ [mitochondria]
   Genes: SLC25A1
   Evidence: PMID 14598172

131. MAR06330
   AKG [cytosol] + Pi [mitochondria] => AKG [mitochondria] + Pi [cytosol]
   Genes: SLC25A10
   Evidence: PMID 14598172, 10585886, 4424886, 4441366, 5099217, 8329439 Closed in the default model.

132. MAR06289
   AKG [mitochondria] + H+ [cytosol] + isocitrate [cytosol] => AKG [cytosol] + H+ [mitochondria] + isocitrate [mitochondria]
   Genes: SLC25A1
   Evidence: PMID 14598172

133. MAR00713
   AKG [cytosol] + isocitrate [peroxisome] => AKG [peroxisome] + isocitrate [cytosol]
   Genes: HIF1A
   Evidence: PMID 16919238, 14598172, 18406340, 8132483, 16919238, 17173541

134. MAR07797
   AKG [cytosol] <=> AKG [peroxisome]

135. MAR04972
   citrate [cytosol] + isocitrate [mitochondria] <=> citrate [mitochondria] + isocitrate [cytosol]
   Genes: SLC25A1
   Evidence: PMID 14598172

136. MAR04964
   citrate [mitochondria] + H+ [mitochondria] + malate [cytosol] => citrate [cytosol] + H+ [cytosol] + malate [mitochondria]
   Genes: SLC25A1
   Evidence: PMID 14598172, 18406340, 8132483, 16919238, 17173541

137. MAR04971
   citrate [mitochondria] + PEP [cytosol] <=> citrate [cytosol] + PEP [mitochondria]
   Genes: SLC25A1
   Evidence: PMID 14598172

138. MAR06276
   cis-aconitate [cytosol] + citrate [mitochondria] <=> cis-aconitate [mitochondria] + citrate [cytosol]
   Genes: SLC25A1
   Evidence: PMID 14598172

139. MAR06277
   cis-aconitate [cytosol] + isocitrate [mitochondria] <=> cis-aconitate [mitochondria] + isocitrate [cytosol]
   Genes: SLC25A1
   Evidence: PMID 14598172

140. MAR06298
   cis-aconitate [mitochondria] + PEP [cytosol] <=> cis-aconitate [cytosol] + PEP [mitochondria]
   Genes: SLC25A1
   Evidence: PMID 14598172

141. MAR06293
   AKG [mitochondria] + cis-aconitate [cytosol] + H+ [cytosol] => AKG [cytosol] + cis-aconitate [mitochondria] + H+ [mitochondria]
   Genes: SLC25A1
   Evidence: PMID 14598172

142. Mitochondrial Carrier (Mc) Tcdb:2.A.29.7.2
   AKG [cytosol] + isocitrate [mitochondria] <=> AKG [mitochondria] + isocitrate [cytosol]
   Genes: SLC25A1
   Evidence: PMID 14598172, 16919238, 17173541, 18406340, 8132483

143. Mitochondrial Carrier (Mc) Tcdb:2.A.29.7.2
   AKG [cytosol] + citrate [mitochondria] <=> AKG [mitochondria] + citrate [cytosol]
   Genes: SLC25A1
   Evidence: PMID 14598172, 16919238, 17173541, 18406340, 8132483

144. Mitochondrial Carrier (Mc) Tcdb:2.A.29.7.2
   AKG [cytosol] + cis-aconitate [mitochondria] <=> AKG [mitochondria] + cis-aconitate [cytosol]
   Genes: SLC25A1
   Evidence: PMID 14598172, 16919238, 17173541, 18406340, 8132483

145. MAR06294
   cis-aconitate [cytosol] + H+ [cytosol] + succinate [mitochondria] => cis-aconitate [mitochondria] + H+ [mitochondria] + succinate [cytosol]
   Genes: SLC25A1
   Evidence: PMID 14598172

146. Mitochondrial Carrier (Mc) Tcdb:2.A.29.7.2
   cis-aconitate [mitochondria] + succinate [cytosol] <=> cis-aconitate [cytosol] + succinate [mitochondria]
   Genes: SLC25A1
   Evidence: PMID 14598172, 16919238, 17173541, 18406340, 8132483

147. MAR06295
   cis-aconitate [cytosol] + H+ [cytosol] + malate [mitochondria] => cis-aconitate [mitochondria] + H+ [mitochondria] + malate [cytosol]
   Genes: SLC25A1
   Evidence: PMID 14598172

148. Mitochondrial Carrier (Mc) Tcdb:2.A.29.7.2
   cis-aconitate [mitochondria] + malate [cytosol] <=> cis-aconitate [cytosol] + malate [mitochondria]
   Genes: SLC25A1
   Evidence: PMID 14598172, 16919238, 17173541, 18406340, 8132483

149. MAR06296
   cis-aconitate [cytosol] + H+ [cytosol] + oxalate [mitochondria] => cis-aconitate [mitochondria] + H+ [mitochondria] + oxalate [cytosol]
   Genes: SLC25A1
   Evidence: PMID 14598172

150. Mitochondrial Carrier (Mc) Tcdb:2.A.29.7.2
   cis-aconitate [mitochondria] + oxalate [cytosol] <=> cis-aconitate [cytosol] + oxalate [mitochondria]
   Genes: SLC25A1
   Evidence: PMID 14598172, 16919238, 17173541, 18406340, 8132483

151. Transport of Cis-Aconitate, Extracellular
   cis-aconitate [cytosol] + 3 Na+ [cytosol] => 3 Na+ [extracellular] + cis-aconitate [extracellular] Closed in the default model.

152. MAR06288
   citrate [cytosol] + H+ [cytosol] + oxalate [mitochondria] => citrate [mitochondria] + H+ [mitochondria] + oxalate [cytosol]
   Genes: SLC25A1
   Evidence: PMID 14598172

153. MAR04957
   citrate [mitochondria] => citrate [cytosol] Closed in the default model.

154. MAR06287
   citrate [cytosol] + H+ [cytosol] + succinate [mitochondria] => citrate [mitochondria] + H+ [mitochondria] + succinate [cytosol]
   Genes: SLC25A1
   Evidence: PMID 14598172

155. Citrate Transport, Mitochondrial, EC 4.2.1.56
   citrate [cytosol] + malate [mitochondria] <=> citrate [mitochondria] + malate [cytosol]
   Genes: SLC25A1
   Evidence: PMID 14598172

156. Mitochondrial Carrier (Mc) Tcdb:2.A.29.7.2
   citrate [cytosol] + succinate [mitochondria] <=> citrate [mitochondria] + succinate [cytosol]
   Genes: SLC25A1
   Evidence: PMID 14598172, 16919238, 17173541, 18406340, 8132483

157. Mitochondrial Carrier (Mc) Tcdb:2.A.29.7.2
   citrate [mitochondria] + oxalate [cytosol] <=> citrate [cytosol] + oxalate [mitochondria]
   Genes: SLC25A1
   Evidence: PMID 14598172, 16919238, 17173541, 18406340, 8132483

158. MAR06292
   H+ [cytosol] + isocitrate [cytosol] + oxalate [mitochondria] => H+ [mitochondria] + isocitrate [mitochondria] + oxalate [cytosol]
   Genes: SLC25A1
   Evidence: PMID 14598172

159. MAR06297
   isocitrate [mitochondria] + PEP [cytosol] <=> isocitrate [cytosol] + PEP [mitochondria]
   Genes: SLC25A1
   Evidence: PMID 14598172

160. MAR06290
   H+ [cytosol] + isocitrate [cytosol] + succinate [mitochondria] => H+ [mitochondria] + isocitrate [mitochondria] + succinate [cytosol]
   Genes: SLC25A1
   Evidence: PMID 14598172

161. Mitochondrial Carrier (Mc) Tcdb:2.A.29.7.2
   isocitrate [mitochondria] + malate [cytosol] <=> isocitrate [cytosol] + malate [mitochondria]
   Genes: SLC25A1
   Evidence: PMID 14598172, 16919238, 17173541, 18406340, 8132483

162. MAR06291
   H+ [cytosol] + isocitrate [cytosol] + malate [mitochondria] => H+ [mitochondria] + isocitrate [mitochondria] + malate [cytosol]
   Genes: SLC25A1
   Evidence: PMID 14598172

163. Mitochondrial Carrier (Mc) Tcdb:2.A.29.7.2
   isocitrate [mitochondria] + succinate [cytosol] <=> isocitrate [cytosol] + succinate [mitochondria]
   Genes: SLC25A1
   Evidence: PMID 14598172, 16919238, 17173541, 18406340, 8132483

164. MAR06986
   isocitrate [cytosol] <=> isocitrate [peroxisome]

165. Mitochondrial Carrier (Mc) Tcdb:2.A.29.7.2
   isocitrate [mitochondria] + oxalate [cytosol] <=> isocitrate [cytosol] + oxalate [mitochondria]
   Genes: SLC25A1
   Evidence: PMID 14598172, 16919238, 17173541, 18406340, 8132483

166. Transport of Isocitrate
   isocitrate [extracellular] <=> isocitrate [cytosol]

167. MAR04854
   fumarate [cytosol] + succinate [mitochondria] => fumarate [mitochondria] + succinate [cytosol]
   Genes: SLC25A10
   Evidence: PMID 14598172, 17173541, 18406340, 10585886, 4424886, 4441366, 5099217, 8329439 Closed in the default model.

168. MAR04855
   fumarate [cytosol] + malate [mitochondria] <=> fumarate [mitochondria] + malate [cytosol]
   Genes: SLC25A11
   Evidence: PMID 14598172, 17173541, 18406340, 10585886, 4424886, 4441366, 5099217, 8329439

169. MAR04865
   malate [cytosol] + Pi [mitochondria] => malate [mitochondria] + Pi [cytosol]
   Genes: SLC25A10
   Evidence: PMID 14598172, 10585886, 4424886, 4441366, 5099217, 8329439 Closed in the default model.

170. MAR03949
   malate [mitochondria] + OAA [cytosol] => malate [cytosol] + OAA [mitochondria] Closed in the default model.

171. MAR04867
   malate [cytosol] + sulfate [mitochondria] => malate [mitochondria] + sulfate [cytosol]
   Genes: SLC25A10
   Evidence: PMID 14598172, 10585886, 4424886, 4441366, 5099217, 8329439 Closed in the default model.

172. MAR06522
   malate [cytosol] + thiosulfate [mitochondria] <=> malate [mitochondria] + thiosulfate [cytosol]
   Genes: SLC25A10

173. Transport of Methylmalonate, Antiport with Thio-Sulphate
   methylmalonate [cytosol] + thiosulfate [extracellular] <=> thiosulfate [cytosol] + methylmalonate [extracellular]
   Evidence: PMID 18213522

174. MAR01913
   2 ATP [cytosol] + 2 H2O [cytosol] + sulfate [cytosol] => 2 ADP [cytosol] + 2 H+ [cytosol] + 2 Pi [cytosol] + sulfate [extracellular]
   Evidence: PMID 15297262 Closed in the default model.

175. MAR01914
   HCO3- [cytosol] + sulfate [extracellular] => HCO3- [extracellular] + sulfate [cytosol]
   Genes: SLC26A3 or SLC26A8 or SLC26A1 or SLC26A7 or SLC26A2 or SLC26A9 or SLC26A11
   Evidence: PMID 12759755 Closed in the default model.

176. MAR06072
   HCO3- [cytosol] + S-glutathionyl-2-4-dinitrobenzene [cytosol] + taurolithocholate [extracellular] <=> HCO3- [extracellular] + S-glutathionyl-2-4-dinitrobenzene [extracellular] + taurolithocholate [cytosol]
   Genes: SLCO1A2 and SLCO1B3
   Evidence: PMID 11076394, 11076396, 14579113

Subsystem: Transport reactions